A KEGG organism pathway
Organism: Streptomyces fradiae (Prokaryotes > Bacteria > Actinomycetota > Streptomyces)
Genes are placed on KEGG's reference pathway by orthology. The organism may not use every step.
Only part of this genome's gene assignments is listed here. (part 8 of 8)

Further reactions
L-Glutamate 5-semialdehyde <=> L-Glutamate. L-Glutamate 5-semialdehyde + NAD+ + H2O <=> L-Glutamate + NADH + H+ (R00245, EC 1.2.1.88). Catalysed by 1-pyrroline-5-carboxylate dehydrogenase: pruA.
D-Galactose <=> D-Tagatose (R13545, EC 5.3.1.4). Catalysed by L-arabinose isomerase: CP974_02355.
sn-Glycerol 3-phosphate <=> Glycerol. sn-Glycerol 3-phosphate + H2O <=> Glycerol + Orthophosphate (R00841, EC 3.1.3.21). Catalysed by glycerol-1-phosphatase: CP974_05265.
sn-Glycerol 3-phosphate <=> Glycerone phosphate. sn-Glycerol 3-phosphate + NAD+ <=> Glycerone phosphate + NADH + H+ (R00842, EC 1.1.1.94). Catalysed by glycerol-3-phosphate dehydrogenase (NAD(P)+): CP974_22250.
sn-Glycerol 3-phosphate <=> Glycerone phosphate. sn-Glycerol 3-phosphate + NADP+ <=> Glycerone phosphate + NADPH + H+ (R00844, EC 1.1.1.94). Catalysed by glycerol-3-phosphate dehydrogenase (NAD(P)+): CP974_22250.
sn-Glycerol 3-phosphate <=> Glycerol. ATP + Glycerol <=> ADP + sn-Glycerol 3-phosphate (R00847, EC 2.7.1.30). Catalysed by glycerol kinase: glpK (CP974_04660).
sn-Glycerol 3-phosphate <=> Glycerone phosphate. sn-Glycerol 3-phosphate + FAD <=> Glycerone phosphate + FADH2 (R00848, EC 1.1.5.3). Catalysed by glycerol-3-phosphate dehydrogenase: CP974_04665, CP974_18670.
N-Acetyl-D-glucosamine 6-phosphate <=> D-Glucosamine 6-phosphate. N-Acetyl-D-glucosamine 6-phosphate + H2O <=> D-Glucosamine 6-phosphate + Acetate (R02059, EC 3.5.1.25). Catalysed by N-acetylglucosamine-6-phosphate deacetylase: nagA (CP974_13405).
N-Acetyl-D-glucosamine 6-phosphate <=> N-Acetylmuramic acid 6-phosphate. (R)-Lactate + N-Acetyl-D-glucosamine 6-phosphate <=> N-Acetylmuramic acid 6-phosphate + H2O (R08555, EC 4.2.1.126). Catalysed by N-acetylmuramic acid 6-phosphate etherase: murQ (CP974_13085).
Phytic acid <=> D-myo-Inositol 1,2,4,5,6-pentakisphosphate. Phytic acid + H2O <=> D-myo-Inositol 1,2,4,5,6-pentakisphosphate + Orthophosphate (R03371, EC 3.1.3.8). Catalysed by 3-phytase: CP974_24255.
Globotriaosylceramide <=> Globoside. H2O + Globoside <=> N-Acetyl-D-galactosamine + Globotriaosylceramide (R05963, EC 3.2.1.52). Catalysed by hexosaminidase: CP974_10925, CP974_19120.
GM3 <=> GM2. GM2 + H2O <=> GM3 + N-Acetyl-D-galactosamine (R06004, EC 3.2.1.52). Catalysed by hexosaminidase: CP974_10925, CP974_19120.
Pectate <=> 4-(4-Deoxy-alpha-D-gluc-4-enuronosyl)-D-galacturonate. Pectate <=> 4-(4-Deoxy-alpha-D-gluc-4-enuronosyl)-D-galacturonate + Pectate (R02361, EC 4.2.2.2). Catalysed by pectate lyase: CP974_00255, CP974_05730, CP974_15650; pectate lyase: CP974_02665.
CDP-diacylglycerol + Phosphatidylglycerol <=> Cardiolipin. Phosphatidylglycerol + CDP-diacylglycerol <=> Cardiolipin + CMP (R02030, EC 2.7.8.41). Catalysed by cardiolipin synthase (CMP-forming): CP974_03355.
Cardiolipin <=> Phosphatidylglycerol. 2 Phosphatidylglycerol <=> Cardiolipin + Glycerol (R07390, EC 2.7.8.-). Catalysed by cardiolipin synthase A/B: CP974_29410.
D-Glucose 6-phosphate <=> D-Glucose. ATP + D-Glucose <=> ADP + D-Glucose 6-phosphate (R00299, EC 2.7.1.2). Catalysed by glucokinase: CP974_07220, CP974_13400, CP974_25960.
D-Glucose 6-phosphate <=> D-Fructose 6-phosphate (R00771, EC 5.3.1.9). Catalysed by glucose-6-phosphate isomerase: CP974_06410.
D-Glucose 6-phosphate <=> 1D-myo-Inositol 3-phosphate (R07324, EC 5.5.1.4). Catalysed by myo-inositol-1-phosphate synthase: CP974_14975.
D-Ornithine <=> D-Arginine. D-Arginine + H2O <=> D-Ornithine + Urea (R02458, EC 3.5.3.10). Catalysed by guanidinobutyrase / D-arginase: speB (CP974_10135).
Lactosylceramide sulfate <=> Gangliotriaosylceramide-II3 sulfate. Gangliotriaosylceramide-II3 sulfate + H2O <=> Lactosylceramide sulfate + N-Acetyl-D-galactosamine (R12963, EC 3.2.1.52). Catalysed by hexosaminidase: CP974_10925, CP974_19120.
Glutathione <=> Cys-Gly. Glutathione + H2O <=> Cys-Gly + L-Glutamate (R00494, EC 3.4.19.13). Catalysed by gamma-glutamyltranspeptidase / glutathione hydrolase: ggt (CP974_26100).
Cys-Gly <=> Glycine + L-Cysteine. Cys-Gly + H2O <=> L-Cysteine + Glycine (R00899, EC 3.4.11.1, 3.4.11.2). Catalysed by leucyl aminopeptidase: CP974_07460; aminopeptidase N: pepN (CP974_06680), pepN (CP974_09620), pepN (CP974_09660).
Glutathione <=> (5-L-Glutamyl)-L-amino acid. Glutathione + L-Amino acid <=> Cys-Gly + (5-L-Glutamyl)-L-amino acid (R01262, EC 2.3.2.2). Catalysed by gamma-glutamyltranspeptidase / glutathione hydrolase: ggt.
R-S-Glutathione <=> R-S-Cysteinylglycine. R-S-Glutathione + H2O <=> R-S-Cysteinylglycine + L-Glutamate (R03916, EC 2.3.2.2). Catalysed by gamma-glutamyltranspeptidase / glutathione hydrolase: ggt.
R-S-Cysteinylglycine <=> S-Substituted L-cysteine. R-S-Cysteinylglycine + H2O <=> S-Substituted L-cysteine + Glycine (R04951, EC 3.4.11.1, 3.4.11.2). Catalysed by leucyl aminopeptidase: CP974_07460; aminopeptidase N: pepN.
Glutathione disulfide <=> Glutathione. Hydrogen peroxide + 2 Glutathione <=> Glutathione disulfide + 2 H2O (R00274, EC 1.11.1.9). Catalysed by glutathione peroxidase: CP974_02585.
L-Fuculose 1-phosphate <=> Glycerone phosphate. L-Fuculose 1-phosphate <=> Glycerone phosphate + (S)-Lactaldehyde (R02262, EC 4.1.2.17). Catalysed by L-fuculose-phosphate aldolase: CP974_05580, CP974_28470.
Nitroalkane <=> Nitrite. Ethylnitronate + Oxygen + Reduced FMN <=> Acetaldehyde + Nitrite + FMN + H2O (R00025, EC 1.13.12.16). Catalysed by nitronate monooxygenase: CP974_09145, CP974_23810.
4-Hydroxy-2-oxoglutarate <=> Glyoxylate. 4-Hydroxy-2-oxoglutarate <=> Pyruvate + Glyoxylate (R00470, EC 4.1.3.42). Catalysed by 2-dehydro-3-deoxyphosphogluconate aldolase / (4S)-4-hydroxy-2-oxoglutarate aldolase: eda.
L-Asparagine <=> L-Aspartate. L-Asparagine + H2O <=> L-Aspartate + Ammonia (R00485, EC 3.5.1.1). Catalysed by L-asparaginase: CP974_12115.
L-Asparagine <=> L-Aspartate. ATP + L-Aspartate + L-Glutamine + H2O <=> AMP + Diphosphate + L-Asparagine + L-Glutamate (R00578, EC 6.3.5.4). Catalysed by asparagine synthase (glutamine-hydrolysing): CP974_00520, CP974_04890, CP974_26600, asnB (CP974_28060).
ITP <=> IMP. ITP + H2O <=> IMP + Diphosphate (R00720, EC 3.6.1.66). Catalysed by XTP/dITP diphosphohydrolase: rdgB.
ITP <=> IDP. ATP + IDP <=> ADP + ITP (R00722, EC 2.7.4.6). Catalysed by nucleoside-diphosphate kinase: CP974_09500.
Ethanol <=> Acetaldehyde. Ethanol + NAD+ <=> Acetaldehyde + NADH + H+ (R00754, EC 1.1.1.1). Catalysed by S-(hydroxymethyl)glutathione dehydrogenase / alcohol dehydrogenase: CP974_04930.
Dolichyl phosphate D-mannose <=> GDP-mannose + Dolichyl phosphate. GDP-mannose + Dolichyl phosphate <=> GDP + Dolichyl phosphate D-mannose (R01009, EC 2.4.1.83). Catalysed by dolichol-phosphate mannosyltransferase: CP974_03530, CP974_09365.
D-Ribose <=> D-Ribose 5-phosphate. ATP + D-Ribose <=> ADP + D-Ribose 5-phosphate (R01051, EC 2.7.1.15). Catalysed by ribokinase: rbsK (CP974_06730).
5-Methylcytosine <=> Thymine. 5-Methylcytosine + H2O <=> Thymine + Ammonia (R01411, EC 3.5.4.1). Catalysed by cytosine/creatinine deaminase: CP974_17910.
1,4-beta-D-Xylan <=> D-Xylose. D-Xylose + 1,4-beta-D-Xylan <=> 1,4-beta-D-Xylan + H2O (R01433, EC 3.2.1.37). Catalysed by xylan 1,4-beta-xylosidase: CP974_02340.
D-Xylose <=> D-Xylulose (R01432, EC 5.3.1.5). Catalysed by xylose isomerase: xylA.
Cob(I)alamin <=> Cobamide coenzyme. ATP + Cob(I)alamin <=> Triphosphate + Cobamide coenzyme (R01492, EC 2.5.1.17). Catalysed by cob(I)alamin adenosyltransferase: CP974_21480; cob(I)alamin adenosyltransferase: cobO.
Deoxycytidine <=> dCMP. dCMP + H2O <=> Deoxycytidine + Orthophosphate (R01664, EC 3.1.3.5). Catalysed by 5'-nucleotidase: CP974_13830; 5'-nucleotidase: CP974_10575.
Pyridoxal <=> Pyridoxamine. Pyridoxamine + H2O + Oxygen <=> Pyridoxal + Ammonia + Hydrogen peroxide (R01710, EC 1.4.3.5). Catalysed by pyridoxamine 5'-phosphate oxidase: CP974_12760, pdxH.
Pyridoxal <=> Pyridoxine. Pyridoxine + Oxygen <=> Pyridoxal + Hydrogen peroxide (R01711, EC 1.4.3.5). Catalysed by pyridoxamine 5'-phosphate oxidase: CP974_12760, pdxH.
(R)-S-Lactoylglutathione <=> (R)-Lactate. (R)-S-Lactoylglutathione + H2O <=> Glutathione + (R)-Lactate (R01736, EC 3.1.2.6). Catalysed by hydroxyacylglutathione hydrolase: CP974_03945.
O-Acetyl-L-homoserine <=> L-Homoserine. Acetyl-CoA + L-Homoserine <=> CoA + O-Acetyl-L-homoserine (R01776, EC 2.3.1.31). Catalysed by homoserine O-succinyltransferase/O-acetyltransferase: CP974_08830.
O-Acetyl-L-homoserine <=> L-Homocysteine. O-Acetyl-L-homoserine + Thiosulfate + Thioredoxin + H+ <=> L-Homocysteine + Sulfite + Thioredoxin disulfide + Acetate (R02026). Catalysed by cystathionine gamma-synthase: CP974_19675.
Imidazole-4-acetaldehyde <=> Imidazole-4-acetate. Imidazole-4-acetaldehyde + NAD+ + H2O <=> Imidazole-4-acetate + NADH + H+ (R04065, EC 1.2.1.3). Catalysed by aldehyde dehydrogenase (NAD+): CP974_04935, CP974_16770, CP974_19425.
Mannitol <=> D-Mannitol 1-phosphate. D-Mannitol 1-phosphate + H2O <=> Mannitol + Orthophosphate (R02167, EC 3.1.3.22). Catalysed by mannitol-1-/sugar-/sorbitol-6-phosphatase: CP974_08065.
Nicotinamide-beta-riboside <=> Nicotinamide. Nicotinamide-beta-riboside + Orthophosphate <=> Nicotinamide + alpha-D-Ribose 1-phosphate (R02294, EC 2.4.2.1). Catalysed by purine-nucleoside phosphorylase: CP974_19525.
Nicotinamide-beta-riboside <=> Nicotinamide D-ribonucleotide. Nicotinamide D-ribonucleotide + H2O <=> Nicotinamide-beta-riboside + Orthophosphate (R02323, EC 3.1.3.5). Catalysed by 5'-nucleotidase: CP974_13830; 5'-nucleotidase: CP974_10575.
Nicotinamide D-ribonucleotide <=> NAD+. NAD+ + H2O <=> AMP + Nicotinamide D-ribonucleotide (R00103, EC 3.6.1.22). Catalysed by NAD+ diphosphatase: CP974_20600.
Nicotinamide D-ribonucleotide <=> NAD+. ATP + Nicotinamide D-ribonucleotide <=> Diphosphate + NAD+ (R00137, EC 2.7.7.18). Catalysed by nicotinate-nucleotide adenylyltransferase: CP974_09275.
Nicotinamide D-ribonucleotide <=> Nicotinate D-ribonucleotide. Nicotinamide D-ribonucleotide + H2O <=> Nicotinate D-ribonucleotide + Ammonia (R02322, EC 3.5.1.42). Catalysed by nicotinamide-nucleotide amidase: CP974_23020.
Deoxycytidine <=> Deoxyuridine. Deoxycytidine + H2O <=> Deoxyuridine + Ammonia (R02485, EC 3.5.4.5). Catalysed by cytidine deaminase: CP974_19330.
Deoxyuridine <=> dUMP. dUMP + H2O <=> Deoxyuridine + Orthophosphate (R02102, EC 3.1.3.5). Catalysed by 5'-nucleotidase: CP974_13830; 5'-nucleotidase: CP974_10575.
Deoxyuridine <=> Uracil. Deoxyuridine + Orthophosphate <=> Uracil + 2-Deoxy-D-ribose 1-phosphate (R02484, EC 2.4.2.4, 2.4.2.1). Catalysed by thymidine phosphorylase: CP974_19335; purine-nucleoside phosphorylase: CP974_19525.
beta-D-Fructose 6-phosphate <=> alpha-D-Glucose 6-phosphate. alpha-D-Glucose 6-phosphate <=> beta-D-Fructose 6-phosphate (R02740, EC 5.3.1.9). Catalysed by glucose-6-phosphate isomerase: CP974_06410.
2-Deoxy-D-ribose 5-phosphate <=> D-Glyceraldehyde 3-phosphate. 2-Deoxy-D-ribose 5-phosphate <=> D-Glyceraldehyde 3-phosphate + Acetaldehyde (R01066, EC 4.1.2.4). Catalysed by deoxyribose-phosphate aldolase: deoC (CP974_19430).
2-Deoxy-D-ribose 5-phosphate <=> Deoxyribose. 2-Deoxy-D-ribose 5-phosphate + ADP <=> Deoxyribose + ATP (R02750, EC 2.7.1.15). Catalysed by ribokinase: rbsK.
3-Oxoacyl-[acyl-carrier protein] <=> (3R)-3-Hydroxyacyl-[acyl-carrier protein]. (3R)-3-Hydroxyacyl-[acyl-carrier protein] + NADP+ <=> 3-Oxoacyl-[acyl-carrier protein] + NADPH + H+ (R02767, EC 1.1.1.100). Catalysed by 3-oxoacyl-[acyl-carrier protein] reductase: CP974_03215, fabG, CP974_05545, CP974_12715, CP974_19460.
UDP-N-acetylmuramoyl-L-alanine <=> UDP-N-acetylmuramoyl-L-alanyl-D-glutamate. ATP + UDP-N-acetylmuramoyl-L-alanine + D-Glutamate <=> ADP + Orthophosphate + UDP-N-acetylmuramoyl-L-alanyl-D-glutamate (R02783, EC 6.3.2.9). Catalysed by UDP-N-acetylmuramoylalanine--D-glutamate ligase: CP974_07010.
UDP-N-acetylmuramoyl-L-alanyl-gamma-D-glutamyl-L-lysine <=> UDPMurNAc(oyl-L-Ala-D-gamma-Glu-L-Lys-D-Ala-D-Ala). ATP + UDP-N-acetylmuramoyl-L-alanyl-gamma-D-glutamyl-L-lysine + D-Alanyl-D-alanine <=> ADP + Orthophosphate + UDPMurNAc(oyl-L-Ala-D-gamma-Glu-L-Lys-D-Ala-D-Ala) (R04573, EC 6.3.2.10). Catalysed by UDP-N-acetylmuramoyl-tripeptide--D-alanyl-D-alanine ligase: murF.
UDPMurNAc(oyl-L-Ala-D-gamma-Glu-L-Lys-D-Ala-D-Ala) <=> MurAc(oyl-L-Ala-D-gamma-Glu-L-Lys-D-Ala-D-Ala)-diphospho-undecaprenol. UDPMurNAc(oyl-L-Ala-D-gamma-Glu-L-Lys-D-Ala-D-Ala) + di-trans,poly-cis-Undecaprenyl phosphate <=> UMP + MurAc(oyl-L-Ala-D-gamma-Glu-L-Lys-D-Ala-D-Ala)-diphospho-undecaprenol (R05629, EC 2.7.8.13). Catalysed by phospho-N-acetylmuramoyl-pentapeptide-transferase: CP974_07015.
MurAc(oyl-L-Ala-D-gamma-Glu-L-Lys-D-Ala-D-Ala)-diphospho-undecaprenol <=> Undecaprenyl-diphospho-N-acetylmuramoyl-(N-acetylglucosamine)-L-alanyl-gamma-D-glutamyl-L-lysyl-D-alanyl-D-alanine. MurAc(oyl-L-Ala-D-gamma-Glu-L-Lys-D-Ala-D-Ala)-diphospho-undecaprenol + UDP-N-acetyl-alpha-D-glucosamine <=> Undecaprenyl-diphospho-N-acetylmuramoyl-(N-acetylglucosamine)-L-alanyl-gamma-D-glutamyl-L-lysyl-D-alanyl-D-alanine + UDP (R05662, EC 2.4.1.227). Catalysed by UDP-N-acetylglucosamine--N-acetylmuramyl-(pentapeptide) pyrophosphoryl-undecaprenol N-acetylglucosamine transferase: murG.
Undecaprenyl-diphospho-N-acetylmuramoyl-(N-acetylglucosamine)-L-alanyl-gamma-D-glutamyl-L-lysyl-D-alanyl-D-alanine <=> Undecaprenyl-diphospho-N-acetylmuramoyl-(N-acetylglucosamine)-L-alanyl-D-isoglutaminyl-L-lysyl-D-alanyl-D-alanine. ATP + Undecaprenyl-diphospho-N-acetylmuramoyl-(N-acetylglucosamine)-L-alanyl-gamma-D-glutamyl-L-lysyl-D-alanyl-D-alanine + Ammonia <=> ADP + Orthophosphate + Undecaprenyl-diphospho-N-acetylmuramoyl-(N-acetylglucosamine)-L-alanyl-D-isoglutaminyl-L-lysyl-D-alanyl-D-alanine (R05030, EC 6.3.5.13). Catalysed by lipid II isoglutaminyl synthase (glutamine-hydrolysing): CP974_02650; lipid II isoglutaminyl synthase (glutamine-hydrolysing): CP974_02645.
XTP <=> Xanthosine 5'-phosphate. XTP + H2O <=> Xanthosine 5'-phosphate + Diphosphate (R02720, EC 3.6.1.66). Catalysed by XTP/dITP diphosphohydrolase: rdgB.
Pantetheine <=> Pantetheine 4'-phosphate. ATP + Pantetheine <=> ADP + Pantetheine 4'-phosphate (R02971, EC 2.7.1.33). Catalysed by type III pantothenate kinase: CP974_16950.
3-Mercaptolactate <=> Mercaptopyruvate. 3-Mercaptolactate + NAD+ <=> Mercaptopyruvate + NADH + H+ (R03104, EC 1.1.1.27). Catalysed by L-lactate dehydrogenase: CP974_22735.
UDP-N-acetylmuramoyl-L-alanine <=> UDP-N-acetylmuramate. ATP + UDP-N-acetylmuramate + L-Alanine <=> ADP + Orthophosphate + UDP-N-acetylmuramoyl-L-alanine (R03193, EC 6.3.2.8). Catalysed by UDP-N-acetylmuramate--alanine ligase: CP974_25010.
O-Acetyl-L-homoserine <=> L-Cystathionine. O-Acetyl-L-homoserine + L-Cysteine <=> L-Cystathionine + Acetate (R03217, EC 2.5.1.48). Catalysed by cystathionine gamma-synthase: CP974_19675.
4-Trimethylammoniobutanal <=> 4-Trimethylammoniobutanoate. 4-Trimethylammoniobutanal + NAD+ + H2O <=> 4-Trimethylammoniobutanoate + NADH + H+ (R03283, EC 1.2.1.3). Catalysed by aldehyde dehydrogenase (NAD+): CP974_04935, CP974_16770, CP974_19425.
2-Carboxy-2,5-dihydro-5-oxofuran-2-acetate <=> 2-Oxo-2,3-dihydrofuran-5-acetate. 2-Carboxy-2,5-dihydro-5-oxofuran-2-acetate <=> 2-Oxo-2,3-dihydrofuran-5-acetate + CO2 (R03470, EC 4.1.1.44). Catalysed by 3-oxoadipate enol-lactonase / 4-carboxymuconolactone decarboxylase: CP974_26060.
Carbamate <=> Carbamoyl phosphate. ATP + Carbamate <=> ADP + Carbamoyl phosphate (R01395, EC 6.3.5.5). Catalysed by carbamoyl-phosphate synthase large subunit: CP974_03815; carbamoyl-phosphate synthase small subunit: CP974_03820.
D-Allose 6-phosphate <=> D-Allulose 6-phosphate (R09030, EC 5.3.1.6). Catalysed by ribose 5-phosphate isomerase B: CP974_09585.
L-Selenocysteine <=> L-Alanine + Hydrogen selenide. L-Selenocysteine + Reduced acceptor <=> Hydrogen selenide + L-Alanine + Acceptor (R03599, EC 4.4.1.16). Catalysed by cysteine desulfurase / selenocysteine lyase: CP974_06315, CP974_25230.
5,6-Dihydroxyindole <=> Indole-5,6-quinone. 2 5,6-Dihydroxyindole + Oxygen <=> 2 Indole-5,6-quinone + 2 H2O (R04884, EC 1.14.18.1). Catalysed by tyrosinase: CP974_16600.
Phylloquinone <=> Phylloquinol. Phylloquinone + NADH + H+ <=> Phylloquinol + NAD+ (R03816, EC 1.6.5.2). Catalysed by NAD(P)H dehydrogenase (quinone): CP974_23805; NAD(P)H dehydrogenase (quinone): CP974_15460, CP974_28770.
Glutaminyl-tRNA <=> L-Glutamyl-tRNA(Gln). Glutaminyl-tRNA + L-Glutamate + Orthophosphate + ADP <=> L-Glutamyl-tRNA(Gln) + L-Glutamine + ATP + H2O (R03905, EC 6.3.5.7). Catalysed by aspartyl-tRNA(Asn)/glutamyl-tRNA(Gln) amidotransferase subunit A: gatA (CP974_21970); aspartyl-tRNA(Asn)/glutamyl-tRNA(Gln) amidotransferase subunit B: gatB (CP974_21980); aspartyl-tRNA(Asn)/glutamyl-tRNA(Gln) amidotransferase subunit C: gatC (CP974_21965).
3-Hydroxyisovaleryl-CoA <=> 3-Methylcrotonyl-CoA. 3-Hydroxyisovaleryl-CoA <=> 3-Methylcrotonyl-CoA + H2O (R04137, EC 4.2.1.17). Catalysed by enoyl-CoA hydratase: CP974_21785; 3-hydroxyacyl-CoA dehydrogenase / enoyl-CoA hydratase / 3-hydroxybutyryl-CoA epimerase: CP974_26770.
Globoside <=> alpha-D-Galactosyl-(1->4)-beta-D-galactosyl-(1->4)-beta-D-glucosyl-(1<->1)-ceramide. alpha-D-Galactosyl-(1->4)-beta-D-galactosyl-(1->4)-beta-D-glucosyl-(1<->1)-ceramide + N-Acetyl-D-galactosamine <=> Globoside + H2O (R04184, EC 3.2.1.52). Catalysed by hexosaminidase: CP974_10925, CP974_19120.
(2S,3S)-3-Hydroxy-2-methylbutanoyl-CoA <=> 2-Methylacetoacetyl-CoA. (2S,3S)-3-Hydroxy-2-methylbutanoyl-CoA + NAD+ <=> 2-Methylacetoacetyl-CoA + NADH + H+ (R04203, EC 1.1.1.35). Catalysed by 3-hydroxyacyl-CoA dehydrogenase / enoyl-CoA hydratase / 3-hydroxybutyryl-CoA epimerase: CP974_26770.
(2S,3S)-3-Hydroxy-2-methylbutanoyl-CoA <=> 2-Methylbut-2-enoyl-CoA. (2S,3S)-3-Hydroxy-2-methylbutanoyl-CoA <=> 2-Methylbut-2-enoyl-CoA + H2O (R04204, EC 4.2.1.17). Catalysed by enoyl-CoA hydratase: CP974_21785; 3-hydroxyacyl-CoA dehydrogenase / enoyl-CoA hydratase / 3-hydroxybutyryl-CoA epimerase: CP974_26770.
2-Methylbut-2-enoyl-CoA <=> (S)-2-Methylbutanoyl-CoA. (S)-2-Methylbutanoyl-CoA + Acceptor <=> 2-Methylbut-2-enoyl-CoA + Reduced acceptor (R03172, EC 1.3.8.5, 1.3.8.7). Catalysed by acyl-CoA dehydrogenase: CP974_04840, CP974_27985; short-chain 2-methylacyl-CoA dehydrogenase: CP974_10260.
N-Acetyl-D-galactosaminyl-(N-acetylneuraminyl)-D-galactosyl-D-glucosylceramide <=> GM3. N-Acetyl-D-galactosaminyl-(N-acetylneuraminyl)-D-galactosyl-D-glucosylceramide + H2O <=> GM3 + N-Acetyl-D-galactosamine (R04586, EC 3.2.1.52). Catalysed by hexosaminidase: CP974_10925, CP974_19120.
Phenylpropanoate <=> cis-3-(Carboxy-ethyl)-3,5-cyclo-hexadiene-1,2-diol. Phenylpropanoate + Oxygen + NADH + H+ <=> cis-3-(Carboxy-ethyl)-3,5-cyclo-hexadiene-1,2-diol + NAD+ (R06782, EC 1.14.12.19). Catalysed by 3-phenylpropionate/trans-cinnamate dioxygenase ferredoxin reductase component: CP974_07115, CP974_08905.
5-Hydroxyindoleacetaldehyde <=> 5-Hydroxyindoleacetate. 5-Hydroxyindoleacetaldehyde + NAD+ + H2O <=> 5-Hydroxyindoleacetate + H+ + NADH (R04903, EC 1.2.1.3). Catalysed by aldehyde dehydrogenase (NAD+): CP974_04935, CP974_16770, CP974_19425.
Se-Methyl-L-selenocysteine <=> Methaneselenol. Se-Methyl-L-selenocysteine + H2O <=> Pyruvate + Ammonia + Methaneselenol (R09366, EC 4.4.1.1). Catalysed by cystathionine gamma-lyase: CP974_15065.
L-Selenocysteine <=> L-Selenocystathionine. O-Phosphorylhomoserine + L-Selenocysteine <=> L-Selenocystathionine + Orthophosphate (R04944, EC 2.5.1.48). Catalysed by cystathionine gamma-synthase: CP974_19675.
L-Selenocystathionine <=> Selenohomocysteine. L-Selenocystathionine + H2O <=> Selenohomocysteine + Ammonia + Pyruvate (R04941, EC 4.4.1.13). Catalysed by cysteine-S-conjugate beta-lyase: CP974_16030.
Selenohomocysteine <=> L-Selenomethionine. Selenohomocysteine + 5-Methyltetrahydropteroyltri-L-glutamate <=> L-Selenomethionine + Tetrahydropteroyltri-L-glutamate (R09365, EC 2.1.1.13). Catalysed by 5-methyltetrahydrofolate--homocysteine methyltransferase: metH.
L-Selenomethionine <=> Methaneselenol. L-Selenomethionine + H2O <=> Methaneselenol + Ammonia + 2-Oxobutanoate (R04770, EC 4.4.1.1). Catalysed by cystathionine gamma-lyase: CP974_15065.
L-Selenomethionine <=> Selenomethionyl-tRNA(Met). ATP + L-Selenomethionine + tRNA(Met) <=> AMP + Diphosphate + Selenomethionyl-tRNA(Met) (R04773, EC 6.1.1.10). Catalysed by methionyl-tRNA synthetase: CP974_14415, CP974_19220.
L-Selenocysteine <=> L-Selenocystathionine. O-Succinyl-L-homoserine + L-Selenocysteine <=> L-Selenocystathionine + Succinate (R04946, EC 2.5.1.48). Catalysed by cystathionine gamma-synthase: CP974_19675.
GA2 <=> Lactosylceramide. GA2 + H2O <=> Lactosylceramide + N-Acetyl-D-galactosamine (R03492, EC 3.2.1.52). Catalysed by hexosaminidase: CP974_10925, CP974_19120.
trans-3-Chloroacrylic acid <=> trans-3-Chloroallyl aldehyde. trans-3-Chloroallyl aldehyde + H2O <=> trans-3-Chloroacrylic acid + 2 H+ (R05237, EC 1.2.1.3). Catalysed by aldehyde dehydrogenase (NAD+): CP974_04935, CP974_16770, CP974_19425.
trans-3-Chloroallyl aldehyde <=> trans-3-Chloro-2-propene-1-ol. trans-3-Chloro-2-propene-1-ol + NAD+ <=> trans-3-Chloroallyl aldehyde + NADH + H+ (R05233, EC 1.1.1.1). Catalysed by S-(hydroxymethyl)glutathione dehydrogenase / alcohol dehydrogenase: CP974_04930.
cis-3-Chloroacrylic acid <=> cis-3-Chloroallyl aldehyde. cis-3-Chloroallyl aldehyde + H2O <=> cis-3-Chloroacrylic acid + 2 H+ (R05238, EC 1.2.1.3). Catalysed by aldehyde dehydrogenase (NAD+): CP974_04935, CP974_16770, CP974_19425.
cis-3-Chloroallyl aldehyde <=> cis-3-Chloro-2-propene-1-ol. cis-3-Chloro-2-propene-1-ol + NAD+ <=> cis-3-Chloroallyl aldehyde + NADH + H+ (R05234, EC 1.1.1.1). Catalysed by S-(hydroxymethyl)glutathione dehydrogenase / alcohol dehydrogenase: CP974_04930.
Chloroacetic acid <=> Chloroacetaldehyde. Chloroacetaldehyde + NAD+ + H2O <=> Chloroacetic acid + NADH + H+ (R05286, EC 1.2.1.3). Catalysed by aldehyde dehydrogenase (NAD+): CP974_04935, CP974_16770, CP974_19425.
Adipate semialdehyde <=> Adipate. Adipate semialdehyde + NADP+ + H2O <=> Adipate + NADPH + H+ (R05099, EC 1.2.1.4). Catalysed by NADP-dependent aldehyde dehydrogenase: CP974_05695.
Cobalt-precorrin 3 <=> Cobalt-precorrin 4. Cobalt-precorrin 3 + S-Adenosyl-L-methionine <=> Cobalt-precorrin 4 + S-Adenosyl-L-homocysteine (R05809, EC 2.1.1.131). Catalysed by precorrin-2 C20-methyltransferase / precorrin-3B C17-methyltransferase: CP974_15440.
L-Allothreonine <=> Glycine. L-Allothreonine <=> Glycine + Acetaldehyde (R06171, EC 4.1.2.48). Catalysed by threonine aldolase: CP974_02105.
1D-chiro-Inositol <=> 1-Keto-D-chiro-inositol. 1D-chiro-Inositol + NAD+ <=> 1-Keto-D-chiro-inositol + NADH + H+ (R09951, EC 1.1.1.369). Catalysed by myo-inositol 2-dehydrogenase / D-chiro-inositol 1-dehydrogenase: CP974_25940.
Linamarin <=> Acetone cyanohydrin. Linamarin + H2O <=> Acetone cyanohydrin + beta-D-Glucose (R10040, EC 3.2.1.21). Catalysed by beta-glucosidase: CP974_00755, CP974_08740; beta-glucosidase: CP974_23855.
Propan-2-ol <=> Acetone. Propan-2-ol + NAD+ <=> Acetone + NADH + H+ (R10703, EC 1.1.1.-). Catalysed by alcohol dehydrogenase: CP974_27550.
(S)-2-Aminobutanoate <=> 2-Oxobutanoate. (S)-2-Aminobutanoate + 2-Oxoglutarate <=> 2-Oxobutanoate + L-Glutamate (R10991, EC 2.6.1.42). Catalysed by branched-chain amino acid aminotransferase: CP974_04125, CP974_22065.
Daidzin <=> Daidzein. Daidzin + H2O <=> Daidzein + beta-D-Glucose (R13051, EC 3.2.1.21). Catalysed by beta-glucosidase: CP974_00755, CP974_08740; beta-glucosidase: CP974_23855.
Acyl-[acyl-carrier protein] + Malonyl-[acyl-carrier protein] <=> 3-Oxoacyl-[acyl-carrier protein] + CO2 + Acyl-carrier protein (R02768, EC 2.3.1.179). Catalysed by 3-oxoacyl-[acyl-carrier-protein] synthase II: fabF.

Other genes on the map
CP974_11885: acyl-CoA desaturase [K00507; EC 1.14.19.1]
atpB (CP974_21415): F-type H+-transporting ATPase subunit a [K02108]
atpE (CP974_21420): F-type H+-transporting ATPase subunit c [K02110]
CP974_21435: F0F1 ATP synthase subunit alpha [K02111; EC 7.1.2.2, 7.2.2.1]
atpD (CP974_21445): F0F1 ATP synthase subunit beta [K02112; EC 7.1.2.2, 7.2.2.1]
ctaD (CP974_05065): cytochrome c oxidase subunit I [K02274; EC 7.1.1.9]
ctaD (CP974_07340): cytochrome c oxidase subunit I [K02274; EC 7.1.1.9]
ctaD (CP974_24410): cytochrome c oxidase subunit I [K02274; EC 7.1.1.9]
ctaD (CP974_27980): cytochrome c oxidase subunit I [K02274; EC 7.1.1.9]
coxB (CP974_07345): cytochrome c oxidase subunit II [K02275; EC 7.1.1.9]
CP974_07320: heme-copper oxidase subunit III [K02276; EC 7.1.1.9]
nagB (CP974_20880): glucosamine-6-phosphate deaminase [K02564; EC 3.5.99.6]
CP974_07030: penicillin-binding protein 2 [K03587; EC 3.4.16.4]
CP974_09935: oxidoreductase [K03885; EC 1.6.5.9]
CP974_11640: NAD(P)/FAD-dependent oxidoreductase [K03885; EC 1.6.5.9]
CP974_26415: NAD(P)/FAD-dependent oxidoreductase [K03885; EC 1.6.5.9]
CP974_07315: cystathionine beta-lyase [K03889; EC 7.1.1.8]
CP974_07310: Rieske (2Fe-2S) protein [K03890; EC 7.1.1.8]
CP974_07305: cytochrome bc complex cytochrome b subunit [K03891; EC 7.1.1.8]
CP974_21220: penicillin-binding protein 2 [K05364]
CP974_19975: penicillin-binding protein [K05366; EC 2.4.99.28, 3.4.16.4]
mrdA (CP974_09480): penicillin-binding protein 2 [K05515; EC 3.4.16.4]
CP974_12460: D-alanyl-D-alanine carboxypeptidase [K07258; EC 3.4.16.4]
CP974_15480: D-alanyl-D-alanine carboxypeptidase [K07258; EC 3.4.16.4]
CP974_19065: D-alanyl-D-alanine carboxypeptidase [K07258; EC 3.4.16.4]
dacB (CP974_16805): D-alanyl-D-alanine carboxypeptidase/D-alanyl-D-alanine-endopeptidase [K07259; EC 3.4.16.4, 3.4.21.-]
dacB (CP974_17000): D-alanyl-D-alanine carboxypeptidase/D-alanyl-D-alanine-endopeptidase [K07259; EC 3.4.16.4, 3.4.21.-]
CP974_19205: L-lysine 6-monooxygenase [K10531; EC 1.14.13.195, 1.14.13.196]
CP974_27495: theronine dehydrogenase [K22969; EC 1.1.1.47]
CP974_07335: cytochrome c oxidase subunit 4 [K27109; EC 7.1.1.9]

This pathway is Metabolic pathways - Streptomyces fradiae.
KEGG pathway sfb01100

Modules complete in this genome
Valine/isoleucine biosynthesis, pyruvate => valine / 2-oxobutanoate => isoleucine (M00019)
Serine biosynthesis, glycerate-3P => serine (M00020)
Riboflavin biosynthesis, plants and bacteria, GTP => riboflavin/FMN/FAD (M00125)
C10-C20 isoprenoid biosynthesis, bacteria (M00364)
C10-C20 isoprenoid biosynthesis, archaea (M00365)
Histidine biosynthesis, PRPP => histidine (M00026)
Ornithine biosynthesis, glutamate => ornithine (M00028)
Methionine degradation (M00035)
De novo purine biosynthesis, PRPP + glutamine => IMP (M00048)
Adenine ribonucleotide biosynthesis, IMP => ADP,ATP (M00049)
Guanine ribonucleotide biosynthesis, IMP => GDP,GTP (M00050)
Pyrimidine ribonucleotide biosynthesis, UMP => UDP/UTP,CDP/CTP (M00052)
Ectoine biosynthesis, aspartate => ectoine (M00033)
Deoxyribonucleotide biosynthesis, ADP/GDP/CDP/UDP => dATP/dGTP/dCTP/dUTP (M00053)
beta-Oxidation, acyl-CoA synthesis (M00086)
Cysteine biosynthesis, homocysteine + serine => cysteine (M00338)
NADH:quinone oxidoreductase, prokaryotes (M00144)
Succinate dehydrogenase, prokaryotes (M00149)
Citrate cycle, first carbon oxidation, oxaloacetate => 2-oxoglutarate (M00010)
Citrate cycle, second carbon oxidation, 2-oxoglutarate => oxaloacetate (M00011)
Glycolysis, core module involving three-carbon compounds (M00002)
Gluconeogenesis, oxaloacetate => fructose-6P (M00003)
Pentose phosphate pathway (Pentose phosphate cycle) (M00004)
PRPP biosynthesis, ribose-5P => PRPP (M00005)
Pentose phosphate pathway, oxidative phase, glucose-6P => ribulose-5P (M00006)
Glycolysis (Embden-Meyerhof pathway), glucose => pyruvate (M00001)
Pantothenate biosynthesis, valine/L-aspartate => pantothenate (M00119)
Pentose phosphate pathway, non-oxidative phase, fructose-6P => ribose-5P (M00007)
Citrate cycle (TCA cycle, Krebs cycle) (M00009)
Proline biosynthesis, glutamate => proline (M00015)
Lysine biosynthesis, succinyl-DAP pathway, aspartate => lysine (M00016)
Methionine biosynthesis, aspartate => homoserine => methionine (M00017)
Threonine biosynthesis, aspartate => homoserine => threonine (M00018)
Coenzyme A biosynthesis, pantothenate => CoA (M00120)
Heme biosynthesis, plants and bacteria, glutamate => heme (M00121)
Cobalamin biosynthesis, cobyrinate a,c-diamide => cobalamin (M00122)
Biotin biosynthesis, pimeloyl-ACP/CoA => biotin (M00123)
Lycopene biosynthesis, geranylgeranyl-PP => lycopene (M00097)
Assimilatory sulfate reduction, sulfate => H2S (M00176)
Cytochrome bc1 complex respiratory unit (M00151)
Cytochrome c oxidase, prokaryotes (M00155)
Glycine cleavage system (M00621)
Galactose degradation, Leloir pathway, galactose => alpha-D-glucose-1P (M00632)
UDP-Gal biosynthesis, Gal => UDP-Gal (M00554)
Dissimilatory nitrate reduction, nitrate => ammonia (M00530)
Isoleucine biosynthesis, threonine => 2-oxobutanoate => isoleucine (M00570)
F-type ATPase, prokaryotes and chloroplasts (M00157)
Phosphate acetyltransferase-acetate kinase pathway, acetyl-CoA => acetate (M00579)
Leucine biosynthesis, 2-oxoisovalerate => 2-oxoisocaproate (M00432)
CAM (Crassulacean acid metabolism), dark (M00168)
Pyruvate oxidation, pyruvate => acetyl-CoA (M00307)
beta-Oxidation (M00087)
Phosphatidylethanolamine (PE) biosynthesis, PA => PS => PE (M00093)
Arginine biosynthesis, ornithine => arginine (M00844)
Siroheme biosynthesis, glutamyl-tRNA => siroheme (M00846)
Lipoic acid biosynthesis, plants and bacteria, octanoyl-ACP => dihydrolipoyl-E2/H (M00881)
Pyrimidine deoxyribonucleotide biosynthesis, UDP => dTTP (M00938)
Proline degradation, proline => glutamate (M00970)
Proline metabolism (M00972)
Heme biosynthesis, bacteria, glutamyl-tRNA => coproporphyrin III => heme (M00926)
UDP-GlcNAc biosynthesis, prokaryotes, Fru-6P => UDP-GlcNAc (M00909)
Adenine ribonucleotide degradation, AMP => Urate (M00958)
Pyridoxal phosphate biosynthesis, R5P + glyceraldehyde-3P + glutamine => pyridoxal-P (M00916)
Menaquinone biosynthesis, futalosine pathway (M00930)
Cyclooctatin biosynthesis, dimethylallyl-PP + isopentenyl-PP => cyclooctatin (M00921)
UDP-MurNAc biosynthesis, Fru-6P => UDP-MurNAc (M00995)
GDP-L-Fuc biosynthesis, GDP-Man => GDP-L-Fuc (M01016)
Ornithine-ammonia cycle (M00978)
GDP-Man biosynthesis, Fru-6P => GDP-Man (M01000)

Related pathways
Glycolysis / Gluconeogenesis; Citrate cycle (TCA cycle); Pentose phosphate pathway; Pentose and glucuronate interconversions; Fructose and mannose metabolism; Galactose metabolism; Ascorbate and aldarate metabolism; Fatty acid biosynthesis; Fatty acid degradation; Ubiquinone and other terpenoid-quinone biosynthesis; Oxidative phosphorylation; Arginine biosynthesis; Purine metabolism; Pyrimidine metabolism; Alanine, aspartate and glutamate metabolism; Glycine, serine and threonine metabolism; Monobactam biosynthesis; Cysteine and methionine metabolism; Valine, leucine and isoleucine degradation; Valine, leucine and isoleucine biosynthesis; Lysine biosynthesis; Lysine degradation; Penicillin and cephalosporin biosynthesis; Arginine and proline metabolism; Carbapenem biosynthesis; Histidine metabolism; Tyrosine metabolism; Phenylalanine metabolism; Benzoate degradation; Tryptophan metabolism; Phenylalanine, tyrosine and tryptophan biosynthesis; Novobiocin biosynthesis; Staurosporine biosynthesis; Phenazine biosynthesis; beta-Alanine metabolism; Taurine and hypotaurine metabolism; Selenocompound metabolism; Cyanoamino acid metabolism; D-Amino acid metabolism; Glutathione metabolism; Starch and sucrose metabolism; Other glycan degradation; Other types of O-glycan biosynthesis; Mannose type O-glycan biosynthesis; Amino sugar and nucleotide sugar metabolism; Streptomycin biosynthesis; Polyketide sugar unit biosynthesis; Neomycin, kanamycin and gentamicin biosynthesis; Acarbose and validamycin biosynthesis; Lipopolysaccharide biosynthesis; O-Antigen nucleotide sugar biosynthesis; O-Antigen repeat unit biosynthesis; Exopolysaccharide biosynthesis; Peptidoglycan biosynthesis; Teichoic acid biosynthesis; Glycerolipid metabolism; Inositol phosphate metabolism; Glycerophospholipid metabolism; alpha-Linolenic acid metabolism; Sphingolipid metabolism; Pyruvate metabolism; Dioxin degradation; Xylene degradation; Toluene degradation; Chloroalkane and chloroalkene degradation; Naphthalene degradation; Aminobenzoate degradation; Glyoxylate and dicarboxylate metabolism; Nitrotoluene degradation; Propanoate metabolism; Styrene degradation; Butanoate metabolism; C5-Branched dibasic acid metabolism; One carbon pool by folate; Methane metabolism; Carbon fixation by Calvin cycle; Other carbon fixation pathways; Thiamine metabolism; Riboflavin metabolism; Vitamin B6 metabolism; Nicotinate and nicotinamide metabolism; Pantothenate and CoA biosynthesis; Biotin metabolism; Lipoic acid metabolism; Folate biosynthesis; Porphyrin metabolism; Terpenoid backbone biosynthesis; Carotenoid biosynthesis; Pinene, camphor and geraniol degradation; Sesquiterpenoid and triterpenoid biosynthesis; Nitrogen metabolism; Sulfur metabolism; Caprolactam degradation; Degradation of flavonoids; Biosynthesis of various other secondary metabolites; Biosynthesis of various plant secondary metabolites; Biosynthesis of unsaturated fatty acids; Biosynthesis of vancomycin group antibiotics; Biosynthesis of enediyne antibiotics
